Glycolysis / Gluconeogenesis in Streptomyces bingchenggensis BCW-1
Subsystem of KBase model GCF_000092385.1, a genome-scale metabolic model of Streptomyces bingchenggensis BCW-1. It holds 22 reactions and 64 genes.
The model file names no subsystems; reactions are grouped by the subsystem or pathway that their identifiers have in BiGG, VMH, KEGG or MetaCyc, so a group may be only a fragment of its pathway.

1. Salicin 6-phosphate glucohydrolase, EC 3.2.1.86
   H2O + Salicin-6P -> beta-D-Glucose 6-phosphate + Saligenin  (cytosol)
   Genes: SBI_RS34770 and SBI_RS34490 and SBI_RS10335

2. beta-D-Glucose 6-phosphate ketol-isomerase, EC 5.3.1.9
   beta-D-Glucose 6-phosphate <-> D-fructose-6-phosphate  (cytosol)
   Genes: SBI_RS39520 and SBI_RS01640 and SBI_RS04205

3. ATP:beta-D-glucose 6-phosphotransferase, EC 2.7.1.1, 2.7.1.2
   ATP + beta-D-Glucose <-> ADP + H+ + beta-D-Glucose 6-phosphate  (cytosol)
   Genes: SBI_RS24570 and SBI_RS38535

4. alpha-D-Glucose 6-phosphate ketol-isomerase, EC 5.1.3.15, 5.3.1.9
   D-glucose-6-phosphate <-> beta-D-Glucose 6-phosphate  (cytosol)
   Genes: SBI_RS39520 and SBI_RS01640 and SBI_RS04205

5. GTP:oxaloacetate carboxy-lyase (adding GTP;phosphoenolpyruvate-forming), EC 4.1.1.32
   Oxaloacetate + GTP -> CO2 + GDP + Phosphoenolpyruvate  (cytosol)
   Genes: SBI_RS20865

6. ATP:pyruvate 2-O-phosphotransferase, EC 2.7.1.40
   ATP + Pyruvate <-> ADP + Phosphoenolpyruvate + H+  (cytosol)
   Genes: SBI_RS39195 and SBI_RS18275

7. 2-phospho-D-glycerate hydro-lyase (phosphoenolpyruvate-forming), EC 4.2.1.11
   2-Phospho-D-glycerate <-> H2O + Phosphoenolpyruvate  (cytosol)
   Genes: SBI_RS22380

8. (S)-Lactate:NAD+ oxidoreductase, EC 1.1.1.27
   NAD + L-Lactate <-> NADH + Pyruvate + H+  (cytosol)
   Genes: SBI_RS05440 and SBI_RS23425

9. pyruvate:thiamin diphosphate acetaldehydetransferase (decarboxylating), EC 1.2.4.1, 2.2.1.6, 4.1.1.1
   Pyruvate + TPP + H+ -> CO2 + 2-Hydroxyethyl-ThPP  (cytosol)
   Genes: (SBI_RS17430 and SBI_RS17425) or (SBI_RS38290 and SBI_RS36760) or (SBI_RS26720 and SBI_RS26715)

10. 2-(alpha-Hydroxyethyl)thiamine diphosphate:lipoamide, EC 1.2.4.1
   Lipoamide + 2-Hydroxyethyl-ThPP <-> TPP + S-Acetyldihydrolipoamide  (cytosol)
   Genes: (SBI_RS38290 and SBI_RS36760) or (SBI_RS26720 and SBI_RS26715)

11. Arbutin 6-phosphate glucohydrolase, EC 3.2.1.86
   H2O + Arbutin-6P -> Quinol + beta-D-Glucose 6-phosphate  (cytosol)
   Genes: SBI_RS34770 and SBI_RS34490 and SBI_RS10335

12. 2-Phospho-D-glycerate 2,3-phosphomutase, EC 5.4.2.1, 5.4.2.11, 5.4.2.12
   2-Phospho-D-glycerate <-> 3-Phosphoglycerate  (cytosol)
   Genes: SBI_RS24525

13. ATP:3-phospho-D-glycerate 1-phosphotransferase, EC 2.7.2.3
   ATP + 3-Phosphoglycerate <-> ADP + 1,3-Bisphospho-D-glycerate  (cytosol)
   Genes: SBI_RS39495

14. D-Glyceraldehyde-3-phosphate:NAD+ oxidoreductase(phosphorylating), EC 1.2.1.12, 1.2.1.59
   NAD + Phosphate + Glyceraldehyde3-phosphate <-> NADH + H+ + 1,3-Bisphospho-D-glycerate  (cytosol)
   Genes: SBI_RS39490 and SBI_RS04540 and SBI_RS00175

15. 3-Phospho-D-glyceroyl phosphate phosphohydrolase, EC 3.6.1.7
   H2O + 1,3-Bisphospho-D-glycerate -> Phosphate + H+ + 3-Phosphoglycerate  (cytosol)
   Genes: SBI_RS17055

16. D-Glyceraldehyde-3-phosphate:NADP+ oxidoreductase(phosphorylating), EC 1.2.1.13, 1.2.1.59
   NADPH + H+ + 1,3-Bisphospho-D-glycerate -> NADP + Phosphate + Glyceraldehyde3-phosphate  (cytosol)
   Genes: SBI_RS44935

17. D-glyceraldehyde-3-phosphate aldose-ketose-isomerase, EC 5.3.1.1
   Glyceraldehyde3-phosphate <-> Glycerone-phosphate  (cytosol)
   Genes: (SBI_RS46815 and SBI_RS03835) or (SBI_RS39500 and SBI_RS21190)

18. Ethanol:NAD+ oxidoreductase, EC 1.1.1.1, 1.1.1.71
   NAD + Ethanol <-> NADH + H+ + Acetaldehyde  (cytosol)
   Genes: SBI_RS02995 and SBI_RS37475 and SBI_RS06430 and SBI_RS07455 and SBI_RS20185 and SBI_RS32765 and SBI_RS02695 and SBI_RS10185 and SBI_RS25730 and SBI_RS34650 and SBI_RS42325 and SBI_RS45945 and SBI_RS48370 and SBI_RS46665

19. Acetaldehyde:NAD+ oxidoreductase, EC 1.2.1.3, 1.2.1.5
   H2O + NAD + Acetaldehyde -> NADH + Acetate + 2 H+  (cytosol)
   Genes: SBI_RS03000 and SBI_RS37355 and SBI_RS23545 and SBI_RS42535 and SBI_RS22745 and SBI_RS24890 and SBI_RS06820 and SBI_RS02855 and SBI_RS11170 and SBI_RS07550 and SBI_RS22750 and SBI_RS02205 and SBI_RS30905

20. Acetate:CoA ligase (ADP-forming), EC 6.2.1.13
   ATP + CoA + Acetate <-> ADP + Phosphate + Acetyl-CoA  (cytosol)
   Genes: SBI_RS13205

21. Acetate:CoA ligase (AMP-forming), EC 6.2.1.1
   ATP + CoA + Acetate <-> PPi + AMP + Acetyl-CoA + H+  (cytosol)
   Genes: SBI_RS28610 and SBI_RS14410 and SBI_RS05720 and SBI_RS31840

22. D-glucose 1-epimerase, EC 5.1.3.3
   D-Glucose <-> beta-D-Glucose  (cytosol)
   Genes: SBI_RS36565